GCA_000024265.1 (dienerlab/2026_strain_course): benzoyl-CoA degradation I (aerobic)
Organism: an organism or community that the file does not name
13 reactions.

- 3-Hydroxypropanoyl-CoA ⇌ H2O + Acrylyl-CoA in the cytosol. 3-Hydroxypropionyl-CoA hydro-lyase (EC 4.2.1.116), no gene assigned. KEGG R03045; MetaNetX MNXR100691.
- (S)-3-Hydroxydodecanoyl-CoA ⇌ H2O + (2E)-Dodecenoyl-CoA in the cytosol. (S)-3-Hydroxydodecanoyl-CoA hydro-lyase (EC 4.2.1.74), no gene assigned. KEGG R04170; MetaNetX MNXR97890.
- 2-methyl-3-hydroxy-butyryl-CoA ⇌ H2O + Tiglyl-CoA in the cytosol. (2S,3S)-3-Hydroxy-2-methylbutanoyl-CoA hydro-liase (EC 4.2.1.150), no gene assigned. KEGG R04204; MetaNetX MNXR97894.
- H2O + Methacrylyl-CoA ⇌ (S)-3-Hydroxyisobutyryl-CoA in the cytosol. (S)-3-Hydroxyisobutyryl-CoA hydro-lyase (EC 4.2.1.150), no gene assigned. MetaNetX MNXR97885.
- (S)-3-Hydroxyhexadecanoyl-CoA ⇌ H2O + (2E)-Hexadecenoyl-CoA in the cytosol. (S)-3-Hydroxyhexadecanoyl-CoA hydro-lyase (EC 4.2.1.74), no gene assigned. KEGG R04738; MetaNetX MNXR97892.
- (S)-3-Hydroxytetradecanoyl-CoA ⇌ H2O + (2E)-Tetradecenoyl-CoA in the cytosol. (S)-3-Hydroxytetradecanoyl-CoA hydro-lyase (EC 4.2.1.74), no gene assigned. KEGG R04740; MetaNetX MNXR97891.
- (S)-Hydroxydecanoyl-CoA ⇌ H2O + (2E)-Decenoyl-CoA in the cytosol. (S)-Hydroxydecanoyl-CoA hydro-lyase (EC 4.2.1.74), no gene assigned. KEGG R04744; MetaNetX MNXR97889.
- (S)-Hydroxyoctanoyl-CoA ⇌ H2O + (2E)-Octenoyl-CoA in the cytosol. (S)-Hydroxyoctanoyl-CoA hydro-lyase (EC 4.2.1.74), no gene assigned. KEGG R04746; MetaNetX MNXR97888.
- (S)-Hydroxyhexanoyl-CoA ⇌ H2O + (2E)-Hexenoyl-CoA in the cytosol. (S)-Hydroxyhexanoyl-CoA hydro-lyase (EC 4.2.1.74), no gene assigned. KEGG R04749; MetaNetX MNXR97886.
- (S)-3-Hydroxyacyl-CoA ⇌ H2O + trans-2-Enoyl-CoA in the cytosol. (3S)-3-Hydroxyacyl-CoA hydro-lyase (EC 4.2.1.74), no gene assigned. KEGG R02685; MetaNetX MNXR107667.
- 3-Hydroxy-OPC8-CoA ⇌ H2O + trans-2-Enoyl-OPC8-CoA in the cytosol. rxn07679 (EC 4.2.1.74), no gene assigned. KEGG R07889; MetaNetX MNXR111472.
- 3-Hydroxy-OPC6-CoA ⇌ H2O + trans-2-Enoyl-OPC6-CoA in the cytosol. rxn07683 (EC 4.2.1.74), no gene assigned. KEGG R07893; MetaNetX MNXR111476.
- 3-Hydroxy-OPC4-CoA ⇌ H2O + trans-2-Enoyl-OPC4-CoA in the cytosol. rxn07687 (EC 4.2.1.74), no gene assigned. KEGG R07897; MetaNetX MNXR111480.